Chlorocyclohexane and chlorobenzene degradation in Clostridioides difficile CF5
Subsystem of 699036.5 (emmamglass/PATHGENN), a genome-scale metabolic model of Clostridioides difficile CF5. It holds 7 reactions and 4 genes.
The model file names no subsystems; reactions are grouped by the subsystem or pathway that their identifiers have in BiGG, VMH, KEGG or MetaCyc, so a group may be only a fragment of its pathway.
Identifiers like cdf:CD630_17350 are KEGG genes, often of other species, which seem to stand in for this genome's matching genes.

- H2O + Chloroacetic acid ⇌ H+ + Cl- + Glycolate in the cytosol. Chloroacetic acid halidohydrolase (EC 3.8.1.2, 3.8.1.3), encoded by cdf:CD630_17350.
- 3-Chloro-cis,cis-muconate + H+ ⇌ Protoanemonin + CO2 + Cl- in the cytosol. rxn03691 (EC 5.5.1.1), encoded by psuu:Psuf_018500.
- H2O + Protoanemonin ⇌ cis-Acetylacrylate + H+ in the cytosol. Protoanemonin lactonohydrolase (EC 3.1.1.45), encoded by pla:Plav_2252 or mgy:MGMSRv2__3679.
- trans-4-Carboxymethylenebut-2-en-4-olide + H2O ⇌ Maleylacetate + H+ in the cytosol. 4-carboxymethylenebut-2-en-4-olide lactonohydrolase (EC 3.1.1.45), encoded by pla:Plav_2252 or mgy:MGMSRv2__3679.
- 4-Carboxymethylenebut-2-en-4-olide + H2O ⇌ H+ + Maleylacetate in the cytosol. 4-Carboxymethylenebut-2-en-4-olide lactonohydrolase (EC 3.1.1.45), encoded by pla:Plav_2252 or mgy:MGMSRv2__3679.
- 2,5-Dichloro-carboxymethylenebut-2-en-4-olide + H2O → 2,5-Dichloro-4-oxohex-2-enedioate + H+ in the cytosol. 4-carboxymethylenebut-2-en-4-olide lactonohydrolase (EC 3.1.1.45), encoded by pla:Plav_2252 or mgy:MGMSRv2__3679.
- 2,3,5-Trichlorodienelactone + H2O → 2,3,5-Trichloromaleylacetate + H+ in the cytosol. 2,3,5-trichlorodienelactone lactonohydrolase (EC 3.1.1.45), encoded by pla:Plav_2252 or mgy:MGMSRv2__3679.

Genes: cdf:CD630_17350, psuu:Psuf_018500, pla:Plav_2252, mgy:MGMSRv2__3679